Cyanoamino acid metabolism in Mycoplasma bovis (strain Hubei-1)
Subsystem of Path2Models BMID000000140617, a genome-scale metabolic model of Mycoplasma bovis (strain Hubei-1). It holds 3 reactions and 4 genes.
The model assigns no subsystems; reactions are grouped by the KEGG pathway of their KEGG reaction, so a group may be only a fragment of its pathway. Arrows are two-way because the pipeline did not curate directions.

1. 5,10-Methylenetetrahydrofolate:glycine hydroxymethyltransferase, EC 2.1.2.1
   (6R)-5,10-methylenetetrahydrofolate + H2O + glycine <-> L-serine + (6S)-5,6,7,8-tetrahydrofolate  (intracellular)
   Genes: MMB_0071 or MetaCyc_GHJX_76_MONOMER

2. L-aspartate:ammonia ligase (AMP-forming), EC 6.3.1.1, 6.3.5.4
   H(+) + diphosphate(3-) + AMP + L-asparagine zwitterion <-> NH4(+) + ATP + L-aspartate(1-)  (intracellular)
   Genes: MMB_0065 or MetaCyc_GHJX_68_MONOMER

3. L-Asparagine amidohydrolase, EC 3.5.1.1, 3.5.1.38, 3.5.5.4
   NH4(+) + L-aspartate(1-) <-> L-asparagine zwitterion + H2O  (intracellular)
   Genes: MMB_0065

Genes: MMB_0071, MetaCyc_GHJX_76_MONOMER, MMB_0065, MetaCyc_GHJX_68_MONOMER